Pathway: Fatty acid metabolism - Borreliella mayonii
KEGG pathway bmay01212
Organism: Borreliella mayonii (Prokaryotes > Bacteria > Spirochaetota > Borreliella)
Projected from a reference pathway through KEGG orthologs, so not all of it need apply to this organism.
Class: Pathway map

## Reactions
  3-Oxohexanoyl-CoA <=> Butanoyl-CoA + Acetyl-CoA. Acetyl-CoA + Butanoyl-CoA <=> CoA + 3-Oxohexanoyl-CoA (R01177, EC 2.3.1.9). Catalysed by acetyl-CoA C-acetyltransferase: A7X70_00540.
  Acetoacetyl-CoA <=> Acetyl-CoA. 2 Acetyl-CoA <=> CoA + Acetoacetyl-CoA (R00238, EC 2.3.1.9). Catalysed by acetyl-CoA C-acetyltransferase: A7X70_00540.
  Hexadecanoic acid => Palmitoyl-CoA. ATP + Hexadecanoic acid + CoA <=> AMP + Palmitoyl-CoA + Diphosphate (R01280, EC 6.2.1.3). Catalysed by long-chain-fatty-acid---CoA ligase: A7X70_00680, A7X70_02960.

## Modules complete in this genome
  beta-Oxidation, acyl-CoA synthesis (M00086)
